Microbial metabolism in diverse environments - Kosakonia pseudosacchari (part 1 of 2)
KEGG pathway kpse01120
Organism: Kosakonia pseudosacchari (Prokaryotes > Bacteria > Enterobacteria > Kosakonia)
The steps and any description are KEGG's general ones. This genome's genes are matched to them by orthology.
Class: Pathway map

[Pentose phosphate pathway (Pentose phosphate cycle) (module M00004, complete in this genome)]
1) beta-D-Glucose 6-phosphate <=> D-Glucono-1,5-lactone 6-phosphate. beta-D-Glucose 6-phosphate + NADP+ <=> D-Glucono-1,5-lactone 6-phosphate + NADPH + H+ (R02736, EC 1.1.1.363, 1.1.1.49). Catalysed by glucose-6-phosphate 1-dehydrogenase: zwf (IP581_13550). Alternatively: beta-D-Glucose 6-phosphate + NAD+ <=> D-Glucono-1,5-lactone 6-phosphate + NADH + H+ (R10907, EC 1.1.1.363). Catalysed by glucose-6-phosphate 1-dehydrogenase: zwf.
2) D-Glucono-1,5-lactone 6-phosphate <=> 6-Phospho-D-gluconate. D-Glucono-1,5-lactone 6-phosphate + H2O <=> 6-Phospho-D-gluconate (R02035, EC 3.1.1.31). Catalysed by 6-phosphogluconolactonase: IP581_02480, pgl (IP581_06925).
3) 6-Phospho-D-gluconate <=> D-Ribulose 5-phosphate. 6-Phospho-D-gluconate + NADP+ <=> D-Ribulose 5-phosphate + CO2 + NADPH + H+ (R01528, EC 1.1.1.44). Catalysed by 6-phosphogluconate dehydrogenase: gndA (IP581_14535). Alternatively: 6-Phospho-D-gluconate + NAD+ <=> D-Ribulose 5-phosphate + CO2 + NADH + H+ (R10221, EC 1.1.1.343). Catalysed by 6-phosphogluconate dehydrogenase: gndA.
4) D-Ribulose 5-phosphate <=> D-Xylulose 5-phosphate (R01529, EC 5.1.3.1). Catalysed by ribulose-phosphate 3-epimerase: rpe (IP581_21445).
5) From the product of step 3: D-Ribulose 5-phosphate <=> D-Ribose 5-phosphate. D-Ribose 5-phosphate <=> D-Ribulose 5-phosphate (R01056, EC 5.3.1.6). Catalysed by ribose 5-phosphate isomerase A: rpiA (IP581_19115).
6) D-Ribose 5-phosphate + D-Xylulose 5-phosphate <=> Sedoheptulose 7-phosphate + D-Glyceraldehyde 3-phosphate. Sedoheptulose 7-phosphate + D-Glyceraldehyde 3-phosphate <=> D-Ribose 5-phosphate + D-Xylulose 5-phosphate (R01641, EC 2.2.1.1). Catalysed by transketolase: IP581_15660, IP581_15665, tkt (IP581_16350), tkt (IP581_19160).
7) Sedoheptulose 7-phosphate + D-Glyceraldehyde 3-phosphate <=> D-Erythrose 4-phosphate + D-Fructose 6-phosphate (R08575, EC 2.2.1.2). Catalysed by transaldolase: tal (IP581_03425), tal (IP581_16345).
8) D-Erythrose 4-phosphate + D-Xylulose 5-phosphate <=> D-Fructose 6-phosphate + D-Glyceraldehyde 3-phosphate. D-Fructose 6-phosphate + D-Glyceraldehyde 3-phosphate <=> D-Erythrose 4-phosphate + D-Xylulose 5-phosphate (R01067, EC 2.2.1.1). Catalysed by transketolase: IP581_15660, IP581_15665, tkt.
9) D-Fructose 6-phosphate <=> alpha-D-Glucose 6-phosphate. alpha-D-Glucose 6-phosphate <=> D-Fructose 6-phosphate (R13199, EC 5.3.1.9). Catalysed by glucose-6-phosphate isomerase: pgi (IP581_01365).
10) alpha-D-Glucose 6-phosphate <=> beta-D-Glucose 6-phosphate (R02739, EC 5.1.3.15, 5.3.1.9). Catalysed by glucose-6-phosphate 1-epimerase: IP581_09705; glucose-6-phosphate isomerase: pgi.

[Galacturonate degradation, bacteria, galacturonate => pyruvate + glyceraldehyde-3P (module M00631, complete in this genome)]
1) D-Galacturonate <=> D-Tagaturonate (R01983, EC 5.3.1.12). Catalysed by glucuronate isomerase: uxaC (IP581_20195).
2) D-Tagaturonate <=> D-Altronate. D-Altronate + NAD+ <=> D-Tagaturonate + NADH + H+ (R02555, EC 1.1.1.58). Catalysed by tagaturonate reductase: IP581_10795.
3) D-Altronate <=> 2-Dehydro-3-deoxy-D-gluconate. D-Altronate <=> 2-Dehydro-3-deoxy-D-gluconate + H2O (R01540, EC 4.2.1.7). Catalysed by altronate hydrolase: IP581_20190.
4) 2-Dehydro-3-deoxy-D-gluconate <=> 2-Dehydro-3-deoxy-6-phospho-D-gluconate. ATP + 2-Dehydro-3-deoxy-D-gluconate <=> ADP + 2-Dehydro-3-deoxy-6-phospho-D-gluconate (R01541, EC 2.7.1.45). Catalysed by 2-dehydro-3-deoxygluconokinase: IP581_22090, IP581_22275.
5) 2-Dehydro-3-deoxy-6-phospho-D-gluconate <=> Pyruvate + D-Glyceraldehyde 3-phosphate. 2-Dehydro-3-deoxy-6-phospho-D-gluconate <=> D-Glyceraldehyde 3-phosphate + Pyruvate (R05605, EC 4.1.2.14). Catalysed by 2-dehydro-3-deoxyphosphogluconate aldolase / (4S)-4-hydroxy-2-oxoglutarate aldolase: kdgA (IP581_13540).

[Assimilatory sulfate reduction, sulfate => H2S (module M00176, complete in this genome)]
1) Sulfate <=> Adenylyl sulfate. ATP + Sulfate <=> Diphosphate + Adenylyl sulfate (R00529, EC 2.7.7.4). Catalysed by sulfate adenylyltransferase subunit 1: cysN (IP581_18490); sulfate adenylyltransferase subunit 2: cysD (IP581_18495).
2) Adenylyl sulfate <=> 3'-Phosphoadenylyl sulfate. ATP + Adenylyl sulfate <=> ADP + 3'-Phosphoadenylyl sulfate (R00509, EC 2.7.1.25). Catalysed by adenylylsulfate kinase: cysC (IP581_18485).
3) 3'-Phosphoadenylyl sulfate <=> Sulfite. Thioredoxin + 3'-Phosphoadenylyl sulfate <=> Thioredoxin disulfide + Sulfite + Adenosine 3',5'-bisphosphate (R02021, EC 1.8.4.8). Catalysed by phosphoadenosine phosphosulfate reductase: cysH (IP581_04490).
4) Sulfite <=> Hydrogen sulfide. Hydrogen sulfide + 3 NADP+ + 3 H2O <=> Sulfite + 3 NADPH + 3 H+ (R00858, EC 1.8.1.2). Catalysed by sulfite reductase (NADPH) flavoprotein alpha-component: cysJ (IP581_04480), IP581_18255; sulfite reductase (NADPH) hemoprotein beta-component: cysI (IP581_04485).

[Dissimilatory nitrate reduction, nitrate => ammonia (module M00530, complete in this genome)]
1) Nitrate <=> Nitrite. Nitrite + Acceptor + H2O <=> Nitrate + Reduced acceptor (R00798, EC 1.7.99.-). Catalysed by nitrate reductase / nitrite oxidoreductase, alpha subunit: IP581_12425; nitrate reductase / nitrite oxidoreductase, beta subunit: narH (IP581_12420); nitrate reductase gamma subunit: narI (IP581_12410). Alternatively: Nitrate + Hydroquinone <=> Nitrite + Quinone + H2O (R09497, EC 1.7.5.1). Catalysed by nitrate reductase / nitrite oxidoreductase, alpha subunit: IP581_12425; nitrate reductase / nitrite oxidoreductase, beta subunit: narH; nitrate reductase gamma subunit: narI.
2) Nitrite <=> Ammonia. Ammonia + 3 NAD+ + 2 H2O <=> Nitrite + 3 NADH + 3 H+ (R00787, EC 1.7.1.15, 1.7.1.4). Catalysed by nitrite reductase [NAD(P)H]: nirD (IP581_18260); nitrite reductase (NADH) large subunit: IP581_21415; nitrite reductase (NADH) small subunit: nirD (IP581_21420).

[Phosphate acetyltransferase-acetate kinase pathway, acetyl-CoA => acetate (module M00579, complete in this genome)]
1) Acetyl-CoA <=> Acetyl phosphate. Acetyl-CoA + Orthophosphate <=> CoA + Acetyl phosphate (R00230, EC 2.3.1.8). Catalysed by phosphate acetyltransferase: pta (IP581_15655).
2) Acetyl phosphate <=> Acetate. ATP + Acetate <=> ADP + Acetyl phosphate (R00315, EC 2.7.2.1). Catalysed by acetate kinase: ackA (IP581_15650).

[CAM (Crassulacean acid metabolism), dark (module M00168, complete in this genome)]
1) Phosphoenolpyruvate + CO2 <=> Oxaloacetate. Orthophosphate + Oxaloacetate <=> H2O + Phosphoenolpyruvate + CO2 (R00345, EC 4.1.1.31). Catalysed by phosphoenolpyruvate carboxylase: ppc (IP581_00540).
2) Oxaloacetate <=> (S)-Malate. (S)-Malate + NAD+ <=> Oxaloacetate + NADH + H+ (R00342, EC 1.1.1.37). Catalysed by malate dehydrogenase: mdh (IP581_20765).

[Reductive citrate cycle (Arnon-Buchanan cycle) (module M00173, partly present)]
1) Acetyl-CoA <=> Pyruvate. 2 Reduced ferredoxin + Acetyl-CoA + CO2 + 2 H+ <=> 2 Oxidized ferredoxin + Pyruvate + CoA (R01196, EC 1.2.7.1). Catalysed by pyruvate-ferredoxin/flavodoxin oxidoreductase: nifJ (IP581_10930), nifJ (IP581_11930). Alternatively: Pyruvate + CoA + Oxidized flavodoxin <=> Acetyl-CoA + CO2 + Reduced flavodoxin (R10866, EC 1.2.8.1). Catalysed by pyruvate-ferredoxin/flavodoxin oxidoreductase: nifJ.
2) Pyruvate <=> Phosphoenolpyruvate. ATP + Pyruvate + H2O <=> AMP + Phosphoenolpyruvate + Orthophosphate (R00199, EC 2.7.9.2). Catalysed by pyruvate, water dikinase: ppsA (IP581_09990).
3) Phosphoenolpyruvate <=> Oxaloacetate. Reaction R00345 (ppc), as in step 1 of module M00168.
4) Oxaloacetate <=> (S)-Malate. Reaction R00342 (mdh), as in step 2 of module M00168.
5) (S)-Malate <=> Fumarate. (S)-Malate <=> Fumarate + H2O (R01082, EC 4.2.1.2). Catalysed by fumarate hydratase D: fumD (IP581_09900); fumarate hydratase, class I: IP581_10355, IP581_12980; fumarate hydratase, class II: fumC (IP581_10360).
6) Fumarate <=> Succinate. Quinone + Succinate <=> Hydroquinone + Fumarate (R02164, EC 1.3.5.1). Catalysed by succinate dehydrogenase flavoprotein subunit: sdhA (IP581_06710); succinate dehydrogenase iron-sulfur subunit: IP581_06715; succinate dehydrogenase cytochrome b subunit: sdhC (IP581_06700); succinate dehydrogenase membrane anchor subunit: sdhD (IP581_06705); succinate dehydrogenase flavoprotein subunit: frdA (IP581_02055); succinate dehydrogenase iron-sulfur subunit: IP581_02050; succinate dehydrogenase subunit C: frdC (IP581_02045); succinate dehydrogenase subunit D: frdD (IP581_02040). Alternatively: Succinate + NAD+ <=> Fumarate + NADH + H+ (R00402, EC 1.3.1.6). Catalysed by fumarate reductase (NADH): IP581_12970.
7) Succinate <=> Succinyl-CoA. ATP + Succinate + CoA <=> ADP + Orthophosphate + Succinyl-CoA (R00405, EC 6.2.1.5). Catalysed by succinyl-CoA synthetase alpha subunit: sucD (IP581_06735); succinyl-CoA synthetase beta subunit: sucC (IP581_06730).
8) Succinyl-CoA <=> 2-Oxoglutarate. Reaction R01197. No gene is listed for this step.
9) 2-Oxoglutarate <=> Isocitrate. Isocitrate + NADP+ <=> 2-Oxoglutarate + CO2 + NADPH + H+ (R00267, EC 1.1.1.42). Catalysed by isocitrate dehydrogenase: icd (IP581_09170), IP581_09505.
10) Isocitrate <=> cis-Aconitate. Isocitrate <=> cis-Aconitate + H2O (R01900, EC 4.2.1.3). Catalysed by aconitate hydratase: acnA (IP581_12155); aconitate hydratase 2 / 2-methylisocitrate dehydratase: acnB (IP581_03885).
11) cis-Aconitate <=> Citrate. Citrate <=> cis-Aconitate + H2O (R01325, EC 4.2.1.3). Catalysed by aconitate hydratase: acnA; aconitate hydratase 2 / 2-methylisocitrate dehydratase: acnB.
12) Citrate <=> (3S)-Citryl-CoA. Reaction R01322. No gene is listed for this step.
13) (3S)-Citryl-CoA <=> Oxaloacetate + Acetyl-CoA. Reaction R00354. No gene is listed for this step.

[Reductive pentose phosphate cycle (Calvin cycle) (module M00165, partly present)]
1) CO2 + D-Ribulose 1,5-bisphosphate <=> 3-Phospho-D-glycerate. Reaction R00024. No gene is listed for this step.
2) 3-Phospho-D-glycerate <=> 3-Phospho-D-glyceroyl phosphate. ATP + 3-Phospho-D-glycerate <=> ADP + 3-Phospho-D-glyceroyl phosphate (R01512, EC 2.7.2.3). Catalysed by phosphoglycerate kinase: pgk (IP581_19145).
3) 3-Phospho-D-glyceroyl phosphate <=> D-Glyceraldehyde 3-phosphate. D-Glyceraldehyde 3-phosphate + Orthophosphate + NAD+ <=> 3-Phospho-D-glyceroyl phosphate + NADH + H+ (R01061, EC 1.2.1.12). Catalysed by glyceraldehyde 3-phosphate dehydrogenase (phosphorylating): gapA (IP581_09710), gap (IP581_11830), gap (IP581_12915).
4) D-Glyceraldehyde 3-phosphate <=> Glycerone phosphate (R01015, EC 5.3.1.1). Catalysed by triosephosphate isomerase (TIM): tpiA (IP581_00425).
5) D-Glyceraldehyde 3-phosphate + Glycerone phosphate <=> D-Fructose 1,6-bisphosphate. D-Fructose 1,6-bisphosphate <=> Glycerone phosphate + D-Glyceraldehyde 3-phosphate (R01068, EC 4.1.2.13). Catalysed by fructose-bisphosphate aldolase, class II: IP581_01775, fbaA (IP581_19140); fructose-bisphosphate aldolase, class I: fbaB (IP581_14850).
6) D-Fructose 1,6-bisphosphate <=> D-Fructose 6-phosphate. D-Fructose 1,6-bisphosphate + H2O <=> D-Fructose 6-phosphate + Orthophosphate (R00762, EC 3.1.3.11). Catalysed by fructose-1,6-bisphosphatase II: glpX (IP581_00445); fructose-1,6-bisphosphatase I: fbp (IP581_02400).
7) D-Fructose 6-phosphate + D-Glyceraldehyde 3-phosphate <=> D-Erythrose 4-phosphate + D-Xylulose 5-phosphate. Reaction R01067 (IP581_15660, IP581_15665, tkt), as in step 8 of module M00004.
8) D-Erythrose 4-phosphate + Glycerone phosphate <=> Sedoheptulose 1,7-bisphosphate. Sedoheptulose 1,7-bisphosphate <=> Glycerone phosphate + D-Erythrose 4-phosphate (R01829, EC 4.1.2.13). Catalysed by fructose-bisphosphate aldolase, class II: IP581_01775, fbaA; fructose-bisphosphate aldolase, class I: fbaB.
9) From the product of step 7: D-Erythrose 4-phosphate + D-Fructose 6-phosphate <=> Sedoheptulose 7-phosphate + D-Glyceraldehyde 3-phosphate. Reaction R08575 (tal), as in step 7 of module M00004.
10) From the product of step 8: Sedoheptulose 1,7-bisphosphate <=> Sedoheptulose 7-phosphate. Reaction R01845. No gene is listed for this step.
11) Sedoheptulose 7-phosphate + D-Glyceraldehyde 3-phosphate <=> D-Ribose 5-phosphate + D-Xylulose 5-phosphate. Reaction R01641 (IP581_15660, IP581_15665, tkt), as in step 6 of module M00004.
12) D-Ribose 5-phosphate <=> D-Ribulose 5-phosphate. Reaction R01056 (rpiA), as in step 5 of module M00004.
13) From the product of step 11: D-Xylulose 5-phosphate <=> D-Ribulose 5-phosphate. Reaction R01529 (rpe), as in step 4 of module M00004.
14) D-Ribulose 5-phosphate <=> D-Ribulose 1,5-bisphosphate. ATP + D-Ribulose 5-phosphate <=> ADP + D-Ribulose 1,5-bisphosphate (R01523, EC 2.7.1.19). Catalysed by phosphoribulokinase: IP581_21365.

[Methylcitrate cycle (module M00982, partly present)]
1) Oxaloacetate + Propanoyl-CoA <=> 2-Methylcitrate. Reaction R00931. No gene is listed for this step.
2) 2-Methylcitrate <=> 2-Methyl-trans-aconitate. Reaction R11263. No gene is listed for this step.
3) 2-Methyl-trans-aconitate <=> (Z)-But-2-ene-1,2,3-tricarboxylate. Reaction R11264. No gene is listed for this step.
4) (Z)-But-2-ene-1,2,3-tricarboxylate <=> (2S,3R)-3-Hydroxybutane-1,2,3-tricarboxylate. (2S,3R)-3-Hydroxybutane-1,2,3-tricarboxylate <=> (Z)-But-2-ene-1,2,3-tricarboxylate + H2O (R04425, EC 4.2.1.99). Catalysed by aconitate hydratase 2 / 2-methylisocitrate dehydratase: acnB; aconitate hydratase A / 2-methylisocitrate dehydratase: acnA.
5) (2S,3R)-3-Hydroxybutane-1,2,3-tricarboxylate <=> Succinate. (2S,3R)-3-Hydroxybutane-1,2,3-tricarboxylate <=> Pyruvate + Succinate (R00409, EC 4.1.3.30). Catalysed by isocitrate/methylisocitrate lyase: aceA (IP581_01270).
6) Succinate <=> Fumarate. Reaction R02164 (sdhA, IP581_06715, sdhC, sdhD, frdA, IP581_02050, frdC, frdD), as in step 6 of module M00173.
7) Fumarate <=> (S)-Malate. Reaction R01082 (fumD, IP581_10355, IP581_12980, fumC), as in step 5 of module M00173.
8) (S)-Malate <=> Oxaloacetate. Reaction R00342 (mdh), as in step 2 of module M00168. Alternatively: (S)-Malate + Quinone <=> Oxaloacetate + Hydroquinone (R00361, EC 1.1.5.4). Catalysed by malate dehydrogenase (quinone): mqo (IP581_12945), mqo (IP581_15380).

[Lysine degradation, bacteria, L-lysine => succinate (module M00956, partly present)]
1) L-Lysine <=> Cadaverine. L-Lysine <=> Cadaverine + CO2 (R00462, EC 4.1.1.18). Catalysed by lysine decarboxylase: IP581_04170.
2) Cadaverine <=> 5-Aminopentanal. Cadaverine + 2-Oxoglutarate <=> 5-Aminopentanal + L-Glutamate (R12214, EC 2.6.1.82). Catalysed by putrescine aminotransferase: ygjG (IP581_20135).
3) 5-Aminopentanal <=> 5-Aminopentanoate. 5-Aminopentanal + NAD+ + H2O <=> 5-Aminopentanoate + NADH + H+ (R12215, EC 1.2.1.19). Catalysed by aminobutyraldehyde dehydrogenase: patD (IP581_11565).
4) 5-Aminopentanoate <=> 5-Oxopentanoate. Reaction R02274. No gene is listed for this step.
5) 5-Oxopentanoate <=> Glutarate. 5-Oxopentanoate + NAD+ + H2O <=> Glutarate + NADH + H+ (R02401, EC 1.2.1.20). Catalysed by succinate-semialdehyde dehydrogenase / glutarate-semialdehyde dehydrogenase: IP581_03100, IP581_20790.
6) Glutarate + 2-Oxoglutarate <=> (S)-2-Hydroxyglutarate + Succinate. Reaction R12216. No gene is listed for this step.
7) (S)-2-Hydroxyglutarate <=> 2-Oxoglutarate. Reaction R12217. No gene is listed for this step.

[Ectoine biosynthesis, aspartate => ectoine (module M00033, partly present)]
1) L-Aspartate <=> 4-Phospho-L-aspartate. ATP + L-Aspartate <=> ADP + 4-Phospho-L-aspartate (R00480, EC 2.7.2.4). Catalysed by aspartate kinase: lysC (IP581_01360), lysC (IP581_11025); bifunctional aspartokinase / homoserine dehydrogenase 1: thrA (IP581_03400); bifunctional aspartokinase / homoserine dehydrogenase 2: IP581_00515.
2) 4-Phospho-L-aspartate <=> L-Aspartate 4-semialdehyde. L-Aspartate 4-semialdehyde + Orthophosphate + NADP+ <=> 4-Phospho-L-aspartate + NADPH + H+ (R02291, EC 1.2.1.11). Catalysed by aspartate-semialdehyde dehydrogenase: asd (IP581_21645).
3) L-Aspartate 4-semialdehyde <=> L-2,4-Diaminobutanoate. L-Glutamate + L-Aspartate 4-semialdehyde <=> 2-Oxoglutarate + L-2,4-Diaminobutanoate (R06977, EC 2.6.1.76). Catalysed by diaminobutyrate-2-oxoglutarate transaminase: IP581_11030.
4) L-2,4-Diaminobutanoate <=> N(gamma)-Acetyldiaminobutyrate. Reaction R06978. No gene is listed for this step.
5) N(gamma)-Acetyldiaminobutyrate <=> Ectoine. Reaction R06979. No gene is listed for this step.

[Further reactions]
Acetyl-CoA <=> Malonyl-CoA. ATP + Acetyl-CoA + HCO3- <=> ADP + Orthophosphate + Malonyl-CoA (R00742, EC 6.4.1.2). Catalysed by acetyl-CoA carboxylase, biotin carboxylase subunit: accC (IP581_20875); acetyl-CoA carboxylase carboxyl transferase subunit alpha: accA (IP581_04165); acetyl-CoA carboxylase carboxyl transferase subunit beta: accD (IP581_15775); acetyl-CoA carboxylase biotin carboxyl carrier protein: accB (IP581_20870).
3-Hydroxypropionyl-CoA <=> Propenoyl-CoA. 3-Hydroxypropionyl-CoA <=> Propenoyl-CoA + H2O (R03045, EC 4.2.1.17). Catalysed by 3-hydroxyacyl-CoA dehydrogenase / enoyl-CoA hydratase / 3-hydroxybutyryl-CoA epimerase: fadJ (IP581_15865); 3-hydroxyacyl-CoA dehydrogenase / enoyl-CoA hydratase / 3-hydroxybutyryl-CoA epimerase / enoyl-CoA isomerase: fadB (IP581_01010).
(R)-Methylmalonyl-CoA <=> Succinyl-CoA (R00833, EC 5.4.99.2). Catalysed by methylmalonyl-CoA mutase: scpA (IP581_05685).
Crotonoyl-CoA <=> (S)-3-Hydroxybutanoyl-CoA. (S)-3-Hydroxybutanoyl-CoA <=> Crotonoyl-CoA + H2O (R03026, EC 4.2.1.17). Catalysed by 3-hydroxyacyl-CoA dehydrogenase / enoyl-CoA hydratase / 3-hydroxybutyryl-CoA epimerase: fadJ; 3-hydroxyacyl-CoA dehydrogenase / enoyl-CoA hydratase / 3-hydroxybutyryl-CoA epimerase / enoyl-CoA isomerase: fadB.
(S)-3-Hydroxybutanoyl-CoA <=> Acetoacetyl-CoA. (S)-3-Hydroxybutanoyl-CoA + NAD+ <=> Acetoacetyl-CoA + NADH + H+ (R01975, EC 1.1.1.35). Catalysed by 3-hydroxyacyl-CoA dehydrogenase / enoyl-CoA hydratase / 3-hydroxybutyryl-CoA epimerase: fadJ; 3-hydroxyacyl-CoA dehydrogenase / enoyl-CoA hydratase / 3-hydroxybutyryl-CoA epimerase / enoyl-CoA isomerase: fadB.
Acetoacetyl-CoA <=> Acetyl-CoA. 2 Acetyl-CoA <=> CoA + Acetoacetyl-CoA (R00238, EC 2.3.1.16, 2.3.1.9). Catalysed by acetyl-CoA C-acetyltransferase: IP581_07665, IP581_10450, IP581_18765; acetyl-CoA acyltransferase: fadA (IP581_01005), fadI (IP581_15870).
2-Hydroxymuconate <=> gamma-Oxalocrotonate (R03966, EC 5.3.2.6). Catalysed by 4-oxalocrotonate tautomerase: pptA (IP581_11375).
Acetaldehyde <=> Acetyl-CoA. Acetaldehyde + CoA + NAD+ <=> Acetyl-CoA + NADH + H+ (R00228, EC 1.2.1.10). Catalysed by acetaldehyde dehydrogenase / alcohol dehydrogenase: adhE (IP581_12340).
2-Hydroxy-5-methyl-cis,cis-muconate <=> 2-Oxo-5-methyl-cis-muconate (R05389, EC 5.3.2.6). Catalysed by 4-oxalocrotonate tautomerase: pptA.
Acetoacetyl-CoA <=> (R)-3-Hydroxybutanoyl-CoA. (R)-3-Hydroxybutanoyl-CoA + NADP+ <=> Acetoacetyl-CoA + NADPH + H+ (R01977, EC 1.1.1.36). Catalysed by acetoacetyl-CoA reductase: phbB (IP581_10445).
(R)-3-Hydroxybutanoyl-CoA <=> Crotonoyl-CoA. (R)-3-Hydroxybutanoyl-CoA <=> Crotonoyl-CoA + H2O (R03027, EC 4.2.1.55). Catalysed by 3-hydroxybutyryl-CoA dehydratase: IP581_10455, IP581_17690.
Oxaloacetate + Acetyl-CoA <=> Citrate. Citrate + CoA <=> Acetyl-CoA + H2O + Oxaloacetate (R00351, EC 2.3.3.1). Catalysed by citrate synthase: IP581_06695.
Isocitrate <=> Oxalosuccinate. Isocitrate + NADP+ <=> Oxalosuccinate + NADPH + H+ (R01899, EC 1.1.1.42). Catalysed by isocitrate dehydrogenase: icd, IP581_09505.
Oxalosuccinate <=> 2-Oxoglutarate. Oxalosuccinate <=> 2-Oxoglutarate + CO2 (R00268, EC 1.1.1.42). Catalysed by isocitrate dehydrogenase: icd, IP581_09505.
2-Oxoglutarate <=> L-Glutamate. L-Glutamate + NADP+ + H2O <=> 2-Oxoglutarate + Ammonia + NADPH + H+ (R00248, EC 1.4.1.13, 1.4.1.4). Catalysed by glutamate dehydrogenase (NADP+): gdhA (IP581_09760); glutamate synthase (NADPH) large chain: gltB (IP581_20715); glutamate synthase (NADPH) small chain: IP581_20720.
L-Lysine <=> D-Lysine (R00460, EC 5.1.1.10). Catalysed by amino-acid racemase: IP581_18705.
2-Oxoadipate <=> (R)-2-Hydroxyglutarate. 2-Oxoadipate + Oxygen <=> (R)-2-Hydroxyglutarate + CO2 (R13011, EC 1.13.11.93). Catalysed by 2-oxoadipate dioxygenase/decarboxylase: IP581_11745.
Glycine <=> L-Serine. 5,10-Methylenetetrahydrofolate + Glycine + H2O <=> Tetrahydrofolate + L-Serine (R00945, EC 2.1.2.1). Catalysed by glycine hydroxymethyltransferase: IP581_16870.
Hydroxypyruvate <=> D-Glycerate. D-Glycerate + NAD+ <=> Hydroxypyruvate + NADH + H+ (R01388, EC 1.1.1.81). Catalysed by glyoxylate/hydroxypyruvate/2-ketogluconate reductase: ghrB (IP581_22285); glyoxylate/hydroxypyruvate reductase: ghrA (IP581_08650).
D-Glycerate <=> 2-Phospho-D-glycerate. D-Glycerate + ATP <=> 2-Phospho-D-glycerate + ADP (R08572, EC 2.7.1.165). Catalysed by glycerate 2-kinase: IP581_04420, garK (IP581_20285).
2-Phospho-D-glycerate <=> Phosphoenolpyruvate. 2-Phospho-D-glycerate <=> Phosphoenolpyruvate + H2O (R00658, EC 4.2.1.11). Catalysed by enolase 1/2/3: eno (IP581_04450).
5-Carboxy-2-pentenoyl-CoA <=> (3S)-3-Hydroxyadipyl-CoA. 5-Carboxy-2-pentenoyl-CoA + H2O <=> (3S)-3-Hydroxyadipyl-CoA (R06942, EC 4.2.1.17). Catalysed by 3-hydroxyacyl-CoA dehydrogenase / enoyl-CoA hydratase / 3-hydroxybutyryl-CoA epimerase: fadJ; 3-hydroxyacyl-CoA dehydrogenase / enoyl-CoA hydratase / 3-hydroxybutyryl-CoA epimerase / enoyl-CoA isomerase: fadB.
(3S)-3-Hydroxyadipyl-CoA <=> 3-Oxoadipyl-CoA. (3S)-3-Hydroxyadipyl-CoA + NAD+ <=> 3-Oxoadipyl-CoA + NADH + H+ (R06941, EC 1.1.1.35). Catalysed by 3-hydroxyacyl-CoA dehydrogenase / enoyl-CoA hydratase / 3-hydroxybutyryl-CoA epimerase: fadJ; 3-hydroxyacyl-CoA dehydrogenase / enoyl-CoA hydratase / 3-hydroxybutyryl-CoA epimerase / enoyl-CoA isomerase: fadB.
3-Oxoadipyl-CoA <=> Succinyl-CoA. Succinyl-CoA + Acetyl-CoA <=> CoA + 3-Oxoadipyl-CoA (R00829, EC 2.3.1.16). Catalysed by acetyl-CoA acyltransferase: fadA, fadI.
Acetate <=> Acetyl-CoA. ATP + Acetate + CoA <=> AMP + Diphosphate + Acetyl-CoA (R00235, EC 6.2.1.1). Catalysed by acetyl-CoA synthetase: acs (IP581_01725).
CO2 <=> Formate. CO2 + Hydrogen <=> Formate (R12754, EC 1.17.98.5). Catalysed by formate dehydrogenase (hydrogenase) / hydrogen-dependent carbon dioxide reductase: fdhF (IP581_01760), fdhF (IP581_18050).
10-Formyltetrahydrofolate <=> 5,10-Methenyltetrahydrofolate. 5,10-Methenyltetrahydrofolate + H2O <=> 10-Formyltetrahydrofolate + H+ (R01655, EC 3.5.4.9). Catalysed by methylenetetrahydrofolate dehydrogenase (NADP+) / methenyltetrahydrofolate cyclohydrolase: folD (IP581_05610).
5,10-Methenyltetrahydrofolate <=> 5,10-Methylenetetrahydrofolate. 5,10-Methylenetetrahydrofolate + NADP+ <=> 5,10-Methenyltetrahydrofolate + NADPH (R01220, EC 1.5.1.5). Catalysed by methylenetetrahydrofolate dehydrogenase (NADP+) / methenyltetrahydrofolate cyclohydrolase: folD.
5,10-Methylenetetrahydrofolate <=> 5-Methyltetrahydrofolate. 5-Methyltetrahydrofolate + NAD+ <=> 5,10-Methylenetetrahydrofolate + NADH + H+ (R07168, EC 1.5.1.54). Catalysed by methylenetetrahydrofolate reductase (NADH): metF (IP581_00520).
(2R)-O-Phospho-3-sulfolactate <=> (2R)-3-Sulfolactate. (2R)-O-Phospho-3-sulfolactate + H2O <=> (2R)-3-Sulfolactate + Orthophosphate (R05789, EC 3.1.3.71). Catalysed by 2-phosphosulfolactate phosphatase: IP581_07430.
(2R)-3-Sulfolactate <=> 3-Sulfopyruvate. (2R)-3-Sulfolactate + NAD+ <=> 3-Sulfopyruvate + NADH + H+ (R07136, EC 1.1.1.37). Catalysed by malate dehydrogenase: mdh.
Ascorbate <=> L-Ascorbate 6-phosphate. Protein N(pi)-phospho-L-histidine + Ascorbate <=> Protein histidine + L-Ascorbate 6-phosphate (R07671, EC 2.7.1.194). Catalysed by ascorbate PTS system EIIA or EIIAB component: IP581_15680; ascorbate PTS system EIIB component: IP581_15675; ascorbate PTS system EIIC component: IP581_15670.
L-Ribulose 5-phosphate <=> D-Xylulose 5-phosphate (R05850, EC 5.1.3.4). Catalysed by L-ribulose-5-phosphate 4-epimerase: araD (IP581_03595).
D-Fructose 6-phosphate <=> D-Fructose 1,6-bisphosphate. ATP + D-Fructose 6-phosphate <=> ADP + D-Fructose 1,6-bisphosphate (R00756, EC 2.7.1.11). Catalysed by 6-phosphofructokinase 1: pfkA (IP581_00405); 6-phosphofructokinase 2: pfkB (IP581_09880).
6-Phospho-D-gluconate <=> 2-Dehydro-3-deoxy-6-phospho-D-gluconate. 6-Phospho-D-gluconate <=> 2-Dehydro-3-deoxy-6-phospho-D-gluconate + H2O (R02036, EC 4.2.1.12). Catalysed by phosphogluconate dehydratase: edd (IP581_13545).
Oxaloacetate <=> Phosphoenolpyruvate. ATP + Oxaloacetate <=> ADP + Phosphoenolpyruvate + CO2 (R00341, EC 4.1.1.49). Catalysed by phosphoenolpyruvate carboxykinase (ATP): pckA (IP581_21525).
(S)-Malate <=> Pyruvate + CO2. (S)-Malate + NADP+ <=> Pyruvate + CO2 + NADPH + H+ (R00216, EC 1.1.1.40). Catalysed by malate dehydrogenase (oxaloacetate-decarboxylating)(NADP+): maeB (IP581_16340).
Nitrite <=> Ammonia. Ammonia + 3 NADP+ + 2 H2O <=> Nitrite + 3 NADPH + 3 H+ (R00789, EC 1.7.1.4). Catalysed by nitrite reductase [NAD(P)H]: nirD.
Acetaldehyde <=> Acetate. Acetaldehyde + NAD+ + H2O <=> Acetate + NADH + H+ (R00710, EC 1.2.1.3). Catalysed by aldehyde dehydrogenase (NAD+): IP581_10820.
Acetaldehyde <=> Acetate. Acetaldehyde + NADP+ + H2O <=> Acetate + NADPH + H+ (R00711, EC 1.2.1.-). Catalysed by aldehyde dehydrogenase: IP581_12935.
Acetylene <=> Ethylene. Acetylene + Reduced ferredoxin + 2 H+ + ATP + H2O <=> Ethylene + Oxidized ferredoxin + ADP + Orthophosphate (R05496, EC 1.18.6.1). Catalysed by nitrogenase molybdenum-iron protein alpha chain: nifD (IP581_10920); nitrogenase iron protein NifH: nifH (IP581_10925); nitrogenase molybdenum-iron protein beta chain: nifK (IP581_10915).
Glycolaldehyde <=> Glycolate. Glycolaldehyde + NAD+ + H2O <=> Glycolate + NADH + H+ (R01333, EC 1.2.1.21). Catalysed by lactaldehyde dehydrogenase / glycolaldehyde dehydrogenase: aldA (IP581_11840).
Glycolate <=> Glyoxylate. Glycolate + NADP+ <=> Glyoxylate + NADPH + H+ (R00465, EC 1.1.1.79). Catalysed by glyoxylate/hydroxypyruvate/2-ketogluconate reductase: ghrB; glyoxylate/hydroxypyruvate reductase: ghrA.
(S)-Malate <=> Glyoxylate. (S)-Malate + CoA <=> Acetyl-CoA + H2O + Glyoxylate (R00472, EC 2.3.3.9). Catalysed by malate synthase: aceB (IP581_01265).
Pyruvate <=> Phosphoenolpyruvate. ATP + Pyruvate <=> ADP + Phosphoenolpyruvate (R00200, EC 2.7.1.40). Catalysed by pyruvate kinase: pykF (IP581_10090), pyk (IP581_13560).
Pyruvate <=> Acetyl-CoA. Pyruvate + CoA + NAD+ <=> Acetyl-CoA + CO2 + NADH + H+ (R00209, EC 1.2.1.104). Catalysed by pyruvate dehydrogenase E1 component: aceE (IP581_03860); dihydrolipoyl dehydrogenase: lpdA (IP581_03870); pyruvate dehydrogenase E2 component (dihydrolipoyllysine-residue acetyltransferase): aceF (IP581_03865).
Pyruvate <=> Acetyl-CoA. Acetyl-CoA + Formate <=> CoA + Pyruvate (R00212, EC 2.3.1.54). Catalysed by formate C-acetyltransferase: pflB (IP581_07735).
Succinate semialdehyde <=> Succinate. Succinate semialdehyde + NAD+ + H2O <=> Succinate + NADH + H+ (R00713, EC 1.2.1.16, 1.2.1.24). Catalysed by succinate-semialdehyde dehydrogenase / glutarate-semialdehyde dehydrogenase: IP581_03100, IP581_20790; succinate-semialdehyde dehydrogenase: sad (IP581_10755).
Succinate semialdehyde <=> Succinate. Succinate semialdehyde + NADP+ + H2O <=> Succinate + NADPH + H+ (R00714, EC 1.2.1.16, 1.2.1.79). Catalysed by succinate-semialdehyde dehydrogenase / glutarate-semialdehyde dehydrogenase: IP581_03100, IP581_20790; succinate-semialdehyde dehydrogenase: sad.
L-Glutamate <=> L-Glutamine. 2 L-Glutamate + NADP+ <=> L-Glutamine + 2-Oxoglutarate + NADPH + H+ (R00114, EC 1.4.1.13). Catalysed by glutamate synthase (NADPH) large chain: gltB; glutamate synthase (NADPH) small chain: IP581_20720.
2-Oxoglutarate <=> Succinyl-CoA. 2-Oxoglutarate + CoA + NAD+ <=> Succinyl-CoA + CO2 + NADH + H+ (R08549, EC 1.2.1.105). Catalysed by 2-oxoglutarate dehydrogenase E1 component: sucA (IP581_06720); dihydrolipoyl dehydrogenase: lpdA; 2-oxoglutarate dehydrogenase E2 component (dihydrolipoamide succinyltransferase): odhB (IP581_06725).
L-Glutamate <=> 4-Aminobutanoate. L-Glutamate <=> 4-Aminobutanoate + CO2 (R00261, EC 4.1.1.15). Catalysed by glutamate decarboxylase: IP581_17730.
4-Aminobutanoate <=> Succinate semialdehyde. 4-Aminobutanoate + 2-Oxoglutarate <=> Succinate semialdehyde + L-Glutamate (R01648, EC 2.6.1.19). Catalysed by 4-aminobutyrate aminotransferase: IP581_21760.
L-Glutamate <=> L-Glutamyl-tRNA(Glu). tRNA(Glu) + L-Glutamate + ATP <=> L-Glutamyl-tRNA(Glu) + Diphosphate + AMP (R05578, EC 6.1.1.17). Catalysed by glutamyl-tRNA synthetase: gltX (IP581_16190).
